Glycerol and Glycerol-3-phosphate Uptake and Utilization in Staphylococcus aureus RF122
Subsystem of Staphylococcus_aureus_RF122_SEED_model (yw595/SEED), a genome-scale metabolic model of Staphylococcus aureus RF122. It holds 6 reactions and 5 genes.

reaction | equation | compartment | EC | gene rule | PMID
rxn00615: ATP:glycerol 3-phosphotransferase | ATP + Glycerol <-> ADP + Glycerol-3-phosphate | cytosol | 2.7.1.30 | peg.1482 | -
rxn01073: sn-Glycero-3-phosphoethanolamine glycerophosphohydrolase | H2O + Glycerophosphoethanolamine <-> Glycerol-3-phosphate + Aminoethanol | cytosol | 3.1.4.46 | (peg.926) or (peg.387) | -
rxn00611: sn-Glycerol-3-phosphate:NAD+ 2-oxidoreductase | NAD + Glycerol-3-phosphate <-> NADH + H+ + Glycerone-phosphate | cytosol | 1.1.1.8 | peg.1108 | -
rxn00616: sn-Glycerol-3-phosphate:(acceptor) 2-oxidoreductase | FAD + Glycerol-3-phosphate <-> Glycerone-phosphate + FADH2 | cytosol | 1.1.99.5 | peg.1483 | -
rxn00612: sn-Glycerol-3-phosphate:NADP+ 2-oxidoreductase | NADP + Glycerol-3-phosphate <-> NADPH + H+ + Glycerone-phosphate | cytosol | 1.1.1.94 | peg.1108 | -
rxn00758: sn-Glycero-3-phosphocholine glycerophosphohydrolase | H2O + Glycerophosphocholine <-> Glycerol-3-phosphate + Choline | cytosol | 3.1.4.46 | (peg.926) or (peg.387) | -